Pathway: Biosynthesis of various plant secondary metabolites - Paenarthrobacter sp. YJN-5
KEGG pathway payj00999
Organism: Paenarthrobacter sp. YJN-5 (Prokaryotes > Bacteria > Actinomycetota > Paenarthrobacter)
Projected from a reference pathway through KEGG orthologs, so not all of it need apply to this organism.
Only part of this genome's gene assignments is listed here.
Class: Metabolism > Biosynthesis of other secondary metabolites

## Reactions
* cis-beta-D-Glucosyl-2-hydroxycinnamate => cis-2-Hydroxycinnamate. cis-beta-D-Glucosyl-2-hydroxycinnamate + H2O <=> cis-2-Hydroxycinnamate + D-Glucose (R04998, EC 3.2.1.21). Catalysed by beta-glucosidase: HMI59_19565.
